One subsystem of Sutterella_wadsworthensis_2_1_59BFAA_SEED_model (LuisSoares/MMinte), a genome-scale metabolic model of Sutterella wadsworthensis: 6 reactions and 1 gene.
The model file names no subsystems; reactions are grouped by the subsystem or pathway that their identifiers have in BiGG, VMH, KEGG or MetaCyc, so a group may be only a fragment of its pathway.

reaction | equation | compartment | EC | gene rule | PMID
hydroxycinnamoyl CoA anthocyanidin 3 5 diglucoside 5 O glucoside 6 O hydroxycinnamoyltransferase | 4-Coumaroyl-CoA + Pelargonin ⇌ CoA + Pelargonidin 3-O-beta-D-glucoside 5-O-(6-coumaroyl-beta-D-glucoside) | cytosol_0 | 2.3.1.153 | fig|742823.3.peg.699 | -
hydroxycinnamoyl CoA anthocyanidin 3 5 diglucoside 5 O glucoside 6 O hydroxycinnamoyltransferase | Caffeoyl-CoA + Cyanin ⇌ CoA + Cyanidin 3-glucoside 5-caffeoylglucoside | cytosol_0 | 2.3.1.153 | fig|742823.3.peg.699 | -
hydroxycinnamoyl CoA anthocyanidin 3 5 diglucoside 5 O glucoside 6 O hydroxycinnamoyltransferase | Caffeoyl-CoA + Delphin ⇌ CoA + Delphinidin 3-glucoside 5-caffoyl-glucoside | cytosol_0 | 2.3.1.153 | fig|742823.3.peg.699 | -
hydroxycinnamoyl CoA anthocyanidin 3 5 diglucoside 5 O glucoside 6 O hydroxycinnamoyltransferase | 4-Coumaroyl-CoA + Delphin ⇌ CoA + Delphinidin 3-O-beta-D-glucoside 5-O-(6-coumaroyl-beta-D-glucoside) | cytosol_0 | 2.3.1.153 | fig|742823.3.peg.699 | -
hydroxycinnamoyl CoA anthocyanidin 3 5 diglucoside 5 O glucoside 6 O hydroxycinnamoyltransferase | Caffeoyl-CoA + Pelargonin ⇌ CoA + Pelargonidin 3-glucoside 5-caffeoylglucoside | cytosol_0 | 2.3.1.153 | fig|742823.3.peg.699 | -
hydroxycinnamoyl CoA anthocyanidin 3 5 diglucoside 5 O glucoside 6 O hydroxycinnamoyltransferase | 4-Coumaroyl-CoA + Cyanin ⇌ CoA + Cyanidin 3-O-beta-D-glucoside 5-O-(6-coumaroyl-beta-D-glucoside) | cytosol_0 | 2.3.1.153 | fig|742823.3.peg.699 | -

Subsystem: Anthocyanin biosynthesis